1407463.3 (emmamglass/PATHGENN): Lysine biosynthesis
Organism: Helicobacter pylori BM012S
10 reactions and 11 genes.
The model file names no subsystems; reactions are grouped by the subsystem or pathway that their identifiers have in BiGG, VMH, KEGG or MetaCyc, so a group may be only a fragment of its pathway.
Identifiers like heb:U063_0817 are KEGG genes, often of other species, which seem to stand in for this genome's matching genes.

1. (S)-2,3,4,5-tetrahydropyridine-2,6-dicarboxylate:NAD(P)+ oxidoreductase (rxn27816_c), EC 1.3.1.26
   tetrahydrodipicolinate + NAD <-> Dihydrodipicolinate + NADH + H+  (cytosol)
   Genes: heb:U063_0817

2. (S)-2,3,4,5-tetrahydropyridine-2,6-dicarboxylate:NAD(P)+ oxidoreductase (rxn27815_c), EC 1.3.1.26
   NADP + tetrahydrodipicolinate <-> NADPH + H+ + Dihydrodipicolinate  (cytosol)
   Genes: heb:U063_0817

3. N6-(L-1,3-Dicarboxypropyl)-L-Lysine:Nad+ Oxidoreductase (L-Lysine-Forming) (rxn00510_c), EC 1.5.1.7
   Saccharopine + H2O + NAD <-> NADH + 2-Oxoglutarate + L-Lysine + H+  (cytosol)
   Genes: heb:U063_1528

4. N-Succinyl-L-2,6-Diaminoheptanedioate:2-Oxoglutarate Amino-Transferase (rxn03087_c), EC 2.6.1.17
   N-Succinyl-L-2,6-diaminopimelate + 2-Oxoglutarate <-> N-Succinyl-L-2-amino-6-oxopimelate + L-Glutamate  (cytosol)
   Genes: hcl:NCTC13205_00032

5. Succinyl-Coa:2,3,4,5-Tetrahydropyridine-2,6-Dicarboxylate N-Succinyltransferase (rxn03031_c), EC 2.3.1.117
   H2O + Succinyl-CoA + tetrahydrodipicolinate <-> N-Succinyl-L-2-amino-6-oxopimelate + CoA  (cytosol)
   Genes: heb:U063_0930

6. N-Succinyl-LL-2,6-diaminoheptanedioate amidohydrolase (rxn01973_c), EC 3.5.1.18
   N-Succinyl-L-2,6-diaminopimelate + H2O <-> LL-2,6-Diaminopimelate + Succinate  (cytosol)
   Genes: heb:U063_0553

7. DAPE (rxn27789_c), EC 5.1.1.7
   LL-2,6-Diaminopimelate <-> meso-2,6-Diaminopimelate  (cytosol)
   Genes: heb:U063_0871

8. DAP-decarboxylase (rxn27788_c), EC 4.1.1.20
   meso-2,6-Diaminopimelate + H+ -> L-Lysine + CO2  (cytosol)
   Genes: heb:U063_0630

9. Udp-N-Acetylmuramoyl-L-Alanyl-D-Glutamate:(L)-Meso-2,6-Diaminoheptanedioate Gamma-Ligase (Adp-Forming) (rxn02011_c), EC 6.3.2.13
   UDP-N-acetylmuramoyl-L-alanyl-D-glutamate + ATP + meso-2,6-Diaminopimelate -> UDP-N-acetylmuramoyl-L-alanyl-D-gamma-glutamyl-meso-2-6-diaminopimelate + ADP + Phosphate + H+  (cytosol)
   Genes: heb:U063_1516

10. UDP-N-acetylmuramoyl-L-alanyl-D-glutamyl-meso-2,6-diaminopimeloyl-D-alanyl-D-alanine synthetase (rxn13914_c), EC 6.3.2.10, 6.3.2.15
   ATP + Ala-Ala + UDP-N-acetylmuramoyl-L-alanyl-D-gamma-glutamyl-meso-2-6-diaminopimelate <-> ADP + Phosphate + H+ + UDP-N-acetylmuramoyl-L-alanyl-D-glutamyl-6-carboxy-L-lysyl-D-alanyl- D-alanine  (cytosol)
   Genes: slac:SKTS_14590 or hmo:HM1_1592 or heb:U063_1044